A KEGG organism pathway
Organism: Pseudomonas putida HB3267 (Prokaryotes > Bacteria > other Gammaproteobacteria > Pseudomonas) (part 6 of 9)
The steps and any description are KEGG's general ones. This genome's genes are matched to them by orthology.

Reaction sequence 94:
4) 4-Amino-5-hydroxymethyl-2-methylpyrimidine diphosphate + 4-Methyl-5-(2-phosphooxyethyl)thiazole <=> Thiamin monophosphate. 4-Amino-5-hydroxymethyl-2-methylpyrimidine diphosphate + 4-Methyl-5-(2-phosphooxyethyl)thiazole <=> Diphosphate + Thiamin monophosphate (R03223, EC 2.5.1.3). Catalysed by thiamine-phosphate pyrophosphorylase: thiE.

Reaction sequence 95 (genes listed for only part of it):
1) L-Arginine <=> Agmatine. L-Arginine <=> Agmatine + CO2 (R00566, EC 4.1.1.19). Catalysed by arginine decarboxylase: B479_17615; arginine decarboxylase: B479_03345.
2) Agmatine <=> Putrescine. Agmatine + H2O <=> Putrescine + Urea (R01157, EC 3.5.3.11). Catalysed by agmatinase: B479_08925.
3) New starting compound: S-Adenosyl-L-methionine <=> S-Adenosylmethioninamine. Reaction R00178. No gene is listed for this step.
4) S-Adenosylmethioninamine + Putrescine <=> Spermidine. Reaction R01920. No gene is listed for this step.

Reaction sequence 96 (genes listed for only part of it):
1) Putrescine <=> N-Acetylputrescine. Reaction R01156. No gene is listed for this step.
2) N-Acetylputrescine <=> N4-Acetylaminobutanal. N-Acetylputrescine + H2O + Oxygen <=> N4-Acetylaminobutanal + Ammonia + Hydrogen peroxide (R04025, EC 1.4.3.4). Catalysed by monoamine oxidase: B479_24380.
3) N4-Acetylaminobutanal <=> 4-Acetamidobutanoate. N4-Acetylaminobutanal + NAD+ + H2O <=> 4-Acetamidobutanoate + NADH + H+ (R05050, EC 1.2.1.3). Catalysed by aldehyde dehydrogenase (NAD+): B479_15820.
4) 4-Acetamidobutanoate <=> 4-Aminobutanoate. Reaction R01987. No gene is listed for this step.

Reaction sequence 97 (genes listed for only part of it):
1) Triacylglycerol <=> 1,2-Diacyl-sn-glycerol. Triacylglycerol + H2O <=> 1,2-Diacyl-sn-glycerol + Fatty acid (R02250, EC 3.1.1.3). Catalysed by triacylglycerol lipase: B479_23725.
2) 1,2-Diacyl-sn-glycerol <=> 1-Acylglycerol. 1,2-Diacyl-sn-glycerol + H2O <=> 1-Acylglycerol + Fatty acid (R02687, EC 3.1.1.3). Catalysed by triacylglycerol lipase: B479_23725.
3) 1-Acylglycerol <=> Glycerol. Reaction R01351. No gene is listed for this step.

Reaction sequence 98:
1) Starch <=> D-Glucose 1-phosphate. Starch + Orthophosphate <=> Amylose + D-Glucose 1-phosphate (R02111, EC 2.4.1.1). Catalysed by glycogen phosphorylase: B479_24670; 4-alpha-glucanotransferase: B479_17185.
2) D-Glucose 1-phosphate <=> D-Glucose 6-phosphate (R08639, EC 5.4.2.2). Catalysed by phosphoglucomutase: B479_15285; phosphomannomutase / phosphoglucomutase: B479_26180.

Reaction sequence 99 (genes listed for only part of it):
1) Sedoheptulose 7-phosphate <=> D-glycero-alpha-D-manno-Heptose 7-phosphate (R09769, EC 5.3.1.28). Catalysed by D-sedoheptulose 7-phosphate isomerase: B479_21975.
2) D-glycero-alpha-D-manno-Heptose 7-phosphate <=> D-glycero-alpha-D-manno-Heptose 1,7-bisphosphate. Reaction R09770. No gene is listed for this step.
3) D-glycero-alpha-D-manno-Heptose 1,7-bisphosphate <=> D-glycero-alpha-D-manno-Heptose 1-phosphate. D-glycero-alpha-D-manno-Heptose 1,7-bisphosphate + H2O <=> D-glycero-alpha-D-manno-Heptose 1-phosphate + Orthophosphate (R09771, EC 3.1.3.83). Catalysed by D-glycero-D-manno-heptose 1,7-bisphosphate phosphatase: B479_00625.
4) D-glycero-alpha-D-manno-Heptose 1-phosphate <=> GDP-D-glycero-alpha-D-manno-heptose. Reaction R09772. No gene is listed for this step.

Reaction sequence 100 (genes listed for only part of it):
1) S,S-Dimethyl-beta-propiothetin <=> 3-(Methylthio)propanoate. Reaction R10333. No gene is listed for this step.
2) 3-(Methylthio)propanoate <=> 3-(Methylthio)propanoyl-CoA. ATP + 3-(Methylthio)propanoate + CoA <=> AMP + Diphosphate + 3-(Methylthio)propanoyl-CoA (R10820, EC 6.2.1.44). Catalysed by 3-(methylthio)propionyl---CoA ligase: B479_13900, B479_15160.
3) 3-(Methylthio)propanoyl-CoA <=> 3-(Methylthio)acryloyl-CoA. 3-(Methylthio)propanoyl-CoA + Acceptor <=> 3-(Methylthio)acryloyl-CoA + Reduced acceptor (R11130, EC 1.3.99.41). Catalysed by 3-(methylsulfanyl)propanoyl-CoA dehydrogenase: B479_02320, B479_02330, B479_07945, B479_12655, B479_15165.
4) 3-(Methylthio)acryloyl-CoA <=> Methanethiol + Acetaldehyde. Reaction R10936. No gene is listed for this step.

Reaction sequence 101 (genes listed for only part of it):
1) Lycopene <=> gamma-Carotene. Reaction R05341. No gene is listed for this step.
2) gamma-Carotene <=> beta-Carotene. Reaction R03824. No gene is listed for this step.
3) beta-Carotene => beta-Cryptoxanthin. beta-Carotene + 2 Reduced ferredoxin + H+ + Oxygen <=> beta-Cryptoxanthin + 2 Oxidized ferredoxin + H2O (R07558, EC 1.14.15.24). Catalysed by beta-carotene 3-hydroxylase: B479_13325.
4) beta-Cryptoxanthin => Zeaxanthin. beta-Cryptoxanthin + 2 Reduced ferredoxin + H+ + Oxygen <=> Zeaxanthin + 2 Oxidized ferredoxin + H2O (R07559, EC 1.14.15.24). Catalysed by beta-carotene 3-hydroxylase: B479_13325.

Further reactions:
3-Oxopropanoate <=> 3-Hydroxypropanoate. 3-Hydroxypropanoate + NADP+ <=> 3-Oxopropanoate + NADPH + H+ (R09289, EC 1.1.1.-). Catalysed by 3-hydroxy acid dehydrogenase / malonic semialdehyde reductase: B479_02925, B479_23760.
3-Hydroxypropionyl-CoA <=> Propenoyl-CoA. 3-Hydroxypropionyl-CoA <=> Propenoyl-CoA + H2O (R03045, EC 4.2.1.17). Catalysed by enoyl-CoA hydratase: B479_09035, B479_13100; 3-hydroxyacyl-CoA dehydrogenase / enoyl-CoA hydratase / 3-hydroxybutyryl-CoA epimerase / enoyl-CoA isomerase: fadB.
2-Hydroxymuconate <=> gamma-Oxalocrotonate (R03966, EC 5.3.2.6). Catalysed by 4-oxalocrotonate tautomerase: B479_15525.
2-Hydroxy-5-methyl-cis,cis-muconate <=> 2-Oxo-5-methyl-cis-muconate (R05389, EC 5.3.2.6). Catalysed by 4-oxalocrotonate tautomerase: B479_15525.
3-Oxo-OPC8-CoA <=> OPC6-CoA. OPC6-CoA + Acetyl-CoA <=> CoA + 3-Oxo-OPC8-CoA (R07891, EC 2.3.1.16). Catalysed by acetyl-CoA acyltransferase: B479_07960, fadA.
3-Oxo-OPC6-CoA <=> OPC4-CoA. OPC4-CoA + Acetyl-CoA <=> CoA + 3-Oxo-OPC6-CoA (R07895, EC 2.3.1.16). Catalysed by acetyl-CoA acyltransferase: B479_07960, fadA.
3-Oxo-OPC4-CoA <=> (+)-7-Isojasmonic acid CoA. (+)-7-Isojasmonic acid CoA + Acetyl-CoA <=> CoA + 3-Oxo-OPC4-CoA (R07899, EC 2.3.1.16). Catalysed by acetyl-CoA acyltransferase: B479_07960, fadA.
(R)-3-Hydroxybutanoyl-CoA <=> Crotonoyl-CoA. (R)-3-Hydroxybutanoyl-CoA <=> Crotonoyl-CoA + H2O (R03027, EC 4.2.1.55). Catalysed by 3-hydroxybutyryl-CoA dehydratase: B479_19360.
2-Oxoglutarate <=> L-Glutamate. L-Glutamate + NADP+ + H2O <=> 2-Oxoglutarate + Ammonia + NADPH + H+ (R00248, EC 1.4.1.13, 1.4.1.4). Catalysed by glutamate dehydrogenase (NADP+): B479_03810; glutamate synthase (NADPH) large chain: gltB (B479_24850); glutamate synthase (NADPH) small chain: gltD (B479_24845).
D-Erythrose 4-phosphate + Glycerone phosphate <=> Sedoheptulose 1,7-bisphosphate. Sedoheptulose 1,7-bisphosphate <=> Glycerone phosphate + D-Erythrose 4-phosphate (R01829, EC 4.1.2.13). Catalysed by fructose-bisphosphate aldolase, class II: B479_24260.
5'-Methylthioadenosine <=> 5-Methylthio-D-ribose. 5'-Methylthioadenosine + H2O <=> Adenine + 5-Methylthio-D-ribose (R01401, EC 3.2.2.9). Catalysed by adenosylhomocysteine nucleosidase: B479_13275.
5'-Methylthioadenosine <=> S-Methyl-5-thio-D-ribose 1-phosphate. 5'-Methylthioadenosine + Orthophosphate <=> Adenine + S-Methyl-5-thio-D-ribose 1-phosphate (R01402, EC 2.4.2.28). Catalysed by purine-nucleoside/S-methyl-5'-thioadenosine phosphorylase / adenosine deaminase: B479_03605.
S-Methyl-5-thio-D-ribose 1-phosphate <=> S-Methyl-5-thio-D-ribulose 1-phosphate (R04420, EC 5.3.1.23). Catalysed by methylthioribose-1-phosphate isomerase: mtnA (B479_06825).
1,2-Dihydroxy-5-(methylthio)pent-1-en-3-one <=> 4-Methylthio-2-oxobutanoic acid. 1,2-Dihydroxy-5-(methylthio)pent-1-en-3-one + Oxygen <=> 4-Methylthio-2-oxobutanoic acid + Formate (R07364, EC 1.13.11.54). Catalysed by 1,2-dihydroxy-3-keto-5-methylthiopentene dioxygenase: B479_07115.
4-Methylthio-2-oxobutanoic acid <=> L-Methionine. 4-Methylthio-2-oxobutanoic acid + L-Glutamate <=> L-Methionine + 2-Oxoglutarate (R07396, EC 2.6.1.57). Catalysed by aromatic-amino-acid transaminase: B479_07550, B479_15335.
trans-Anhydromevalonate 5-phosphate <=> Isopentenyl phosphate. trans-Anhydromevalonate 5-phosphate <=> Isopentenyl phosphate + CO2 (R12895, EC 4.1.1.126). Catalysed by flavin prenyltransferase: B479_03245.
Phosphoenolpyruvate <=> Pyruvate. ATP + Pyruvate <=> ADP + Phosphoenolpyruvate (R00200, EC 2.7.1.40). Catalysed by pyruvate kinase: B479_18370, B479_21590.
2-Phosphoglycolate <=> Glycolate. 2-Phosphoglycolate + H2O <=> Glycolate + Orthophosphate (R01334, EC 3.1.3.18). Catalysed by phosphoglycolate phosphatase: B479_00800, B479_02560, B479_07445.
Glycolate + Oxygen <=> Glyoxylate + Hydrogen peroxide (R00475, EC 1.1.3.15). Catalysed by glycolate dehydrogenase FAD-linked subunit: B479_15975; glycolate dehydrogenase FAD-binding subunit: glcE (B479_15980); glycolate dehydrogenase iron-sulfur subunit: glcF (B479_15985).
Hydroxypyruvate <=> D-Glycerate. D-Glycerate + NADP+ <=> Hydroxypyruvate + NADPH + H+ (R01392, EC 1.1.1.79, 1.1.1.81). Catalysed by glyoxylate/hydroxypyruvate/2-ketogluconate reductase: B479_22275.
Uridine <=> alpha-D-Ribose 1-phosphate. Uridine + Orthophosphate <=> Uracil + alpha-D-Ribose 1-phosphate (R01876, EC 2.4.2.2). Catalysed by purine/pyrimidine-nucleoside phosphorylase: B479_18100.
D-Ribulose 1-phosphate <=> Glycerone phosphate. D-Ribulose 1-phosphate <=> Glycerone phosphate + Glycolaldehyde (R12696, EC 4.1.2.17). Catalysed by L-fuculose-phosphate aldolase: B479_07885.
Demethylmenaquinol <=> Menaquinol. Demethylmenaquinol + S-Adenosyl-L-methionine <=> Menaquinol + S-Adenosyl-L-homocysteine (R09736, EC 2.1.1.163). Catalysed by demethylmenaquinone methyltransferase / 2-methoxy-6-polyprenyl-1,4-benzoquinol methylase: ubiE.
UDP-glucose <=> UDP-glucuronate. UDP-glucose + H2O + 2 NAD+ <=> UDP-glucuronate + 2 NADH + 2 H+ (R00286, EC 1.1.1.22). Catalysed by UDPglucose 6-dehydrogenase: B479_14865.
3,4-Dihydroxy-L-phenylalanine <=> 4,5-seco-Dopa. 3,4-Dihydroxy-L-phenylalanine + Oxygen <=> 4,5-seco-Dopa (R08836, EC 1.13.11.-). Catalysed by 4,5-DOPA dioxygenase extradiol: B479_07280.
Coproporphyrin III <=> Fe-coproporphyrin III. Fe-coproporphyrin III + 2 H+ <=> Coproporphyrin III + Fe2+ (R11329, EC 4.99.1.9). Catalysed by protoporphyrin/coproporphyrin ferrochelatase: hemH.
Pyruvate <=> L-Alanine. L-Alanine + 2-Oxoglutarate <=> Pyruvate + L-Glutamate (R00258, EC 2.6.1.2). Catalysed by alanine-synthesizing transaminase: B479_07295.
N-Acetyl-L-citrulline <=> L-Citrulline. N-Acetyl-L-citrulline + H2O <=> Acetate + L-Citrulline (R09107, EC 3.5.1.16). Catalysed by acetylornithine deacetylase: B479_15250, B479_25465.
Anthraniloyl-CoA <=> 2-Methylquinolin-4-ol. Anthraniloyl-CoA + 2 Malonyl-CoA <=> 2-Methylquinolin-4-ol + 3 CO2 + 3 CoA (R12049, EC 2.3.1.-). Catalysed by acyl carrier protein: acpP (B479_07485).
Indoleglycerol phosphate <=> Indole. Indoleglycerol phosphate <=> Indole + D-Glyceraldehyde 3-phosphate (R02340, EC 4.2.1.20). Catalysed by tryptophan synthase alpha chain: trpA; tryptophan synthase beta chain: B479_00745.
Acetyl phosphate <=> Acetyl-CoA. Acetyl-CoA + Orthophosphate <=> CoA + Acetyl phosphate (R00230, EC 2.3.1.8). Catalysed by phosphate acetyltransferase: B479_04360.
Acetate <=> Acetyl-CoA. ATP + Acetate + CoA <=> AMP + Diphosphate + Acetyl-CoA (R00235, EC 6.2.1.1). Catalysed by acetyl-CoA synthetase: B479_09015, B479_19045, B479_22850.
L-Gulonate <=> L-Gulono-1,4-lactone. L-Gulono-1,4-lactone + H2O <=> L-Gulonate (R02933, EC 3.1.1.17). Catalysed by gluconolactonase: B479_13050.
5,10-Methylenetetrahydrofolate <=> 5-Methyltetrahydrofolate. 5-Methyltetrahydrofolate + NAD+ <=> 5,10-Methylenetetrahydrofolate + NADH + H+ (R07168, EC 1.5.1.54). Catalysed by methylenetetrahydrofolate reductase (NADH): B479_22470, B479_24350.
L-4-Hydroxyphenylglycine + L-Arginine + L-Serine <=> Nocardicin G. 5 ATP + 3 L-4-Hydroxyphenylglycine + L-Arginine + L-Serine + H2O <=> 5 AMP + 5 Diphosphate + Nocardicin G + L-4-Hydroxyphenylglycyl-L-arginine (R10880). Catalysed by MbtH protein: B479_16220.
D-Glyceraldehyde 3-phosphate <=> 3-Phospho-D-glycerate. D-Glyceraldehyde 3-phosphate + NADP+ + H2O <=> 3-Phospho-D-glycerate + NADPH + H+ (R01058, EC 1.2.1.9). Catalysed by glyceraldehyde-3-phosphate dehydrogenase (NADP+): B479_14470.
6-Hydroxy-3-succinoylpyridine <=> 2,5-Dihydroxypyridine + Succinate semialdehyde. 6-Hydroxy-3-succinoylpyridine + 2 NADH + 2 H+ + Oxygen <=> 2,5-Dihydroxypyridine + Succinate semialdehyde + 2 NAD+ + H2O (R09472, EC 1.14.13.163). Catalysed by 6-hydroxy-3-succinoylpyridine 3-monooxygenase: B479_02405.
5-Aminopentanal <=> 5-Aminopentanoate. 5-Aminopentanal + NAD+ + H2O <=> 5-Aminopentanoate + NADH + H+ (R12215, EC 1.2.1.19). Catalysed by aminobutyraldehyde dehydrogenase: B479_05715, B479_13870.
Thiamin monophosphate <=> Thiamine. Thiamin monophosphate + H2O <=> Thiamine + Orthophosphate (R02135, EC 3.1.3.100). Catalysed by ribosome biogenesis GTPase / thiamine phosphate phosphatase: B479_23980.
L-Tryptophan <=> Tryptamine. L-Tryptophan <=> Tryptamine + CO2 (R00685, EC 4.1.1.105, 4.1.1.28). Catalysed by aromatic-L-amino-acid/L-tryptophan decarboxylase: B479_10915.
2-trans,6-trans-Farnesal <=> Farnesoic acid. 2-trans,6-trans-Farnesal + NAD+ + H2O <=> Farnesoic acid + NADH + H+ (R08146, EC 1.2.1.3). Catalysed by aldehyde dehydrogenase (NAD+): B479_15820.
L-Threonine <=> 2-Oxobutanoate. L-Threonine <=> 2-Oxobutanoate + Ammonia (R00996, EC 4.3.1.19). Catalysed by threonine dehydratase: B479_04030, B479_14485, B479_25230; L-serine/L-threonine ammonia-lyase: B479_14840.
S-Adenosyl-L-homocysteine <=> S-Ribosyl-L-homocysteine. S-Adenosyl-L-homocysteine + H2O <=> S-Ribosyl-L-homocysteine + Adenine (R00194, EC 3.2.2.9). Catalysed by adenosylhomocysteine nucleosidase: B479_13275.
L-Cystathionine <=> L-Cysteine. L-Cystathionine + H2O <=> L-Cysteine + Ammonia + 2-Oxobutanoate (R01001, EC 4.4.1.1). Catalysed by cystathionine gamma-lyase: B479_19660.
7,8-Dihydroneopterin 3'-triphosphate <=> 6-Pyruvoyltetrahydropterin. 7,8-Dihydroneopterin 3'-triphosphate <=> 6-Pyruvoyltetrahydropterin + Triphosphate (R04286, EC 4.2.3.12). Catalysed by 6-pyruvoyltetrahydropterin/6-carboxytetrahydropterin synthase: B479_09520.
L-Tyrosine <=> Tyramine. L-Tyrosine <=> Tyramine + CO2 (R00736, EC 4.1.1.28). Catalysed by aromatic-L-amino-acid/L-tryptophan decarboxylase: B479_10915.
Ammonia <=> L-Glutamine. ATP + L-Glutamate + Ammonia <=> ADP + Orthophosphate + L-Glutamine (R00253, EC 6.3.1.2). Catalysed by glutamine synthetase: B479_11380, B479_13545, B479_15670, B479_19335, B479_24710, B479_25445, B479_25455, B479_26230.
(2R)-3-Sulfolactate <=> 3-Sulfopyruvate. (2R)-3-Sulfolactate + NAD+ <=> 3-Sulfopyruvate + NADH + H+ (R07136, EC 1.1.1.37). Catalysed by malate dehydrogenase: B479_03725.
Propanoyl-CoA <=> Propenoyl-CoA. Electron-transferring flavoprotein + Propanoyl-CoA <=> Reduced electron-transferring flavoprotein + Propenoyl-CoA (R04432, EC 1.3.8.1). Catalysed by butyryl-CoA dehydrogenase: B479_09030.
3-Oxopropanoate <=> Acetyl-CoA. 3-Oxopropanoate + CoA + NAD+ <=> Acetyl-CoA + CO2 + NADH + H+ (R00705, EC 1.2.1.18, 1.2.1.27). Catalysed by malonate-semialdehyde dehydrogenase (acetylating) / methylmalonate-semialdehyde dehydrogenase: B479_03500, B479_22670.
3-Oxopropanoate <=> Acetyl-CoA. 3-Oxopropanoate + CoA + NADP+ <=> Acetyl-CoA + CO2 + NADPH + H+ (R00706, EC 1.2.1.18). Catalysed by malonate-semialdehyde dehydrogenase (acetylating) / methylmalonate-semialdehyde dehydrogenase: B479_03500, B479_22670.
5-Carboxymethyl-2-hydroxymuconate <=> 5-Carboxy-2-oxohept-3-enedioate (R04379, EC 5.3.3.10). Catalysed by 5-carboxymethyl-2-hydroxymuconate isomerase: B479_19650.
Acetoacetate <=> (R)-3-Hydroxybutanoate. (R)-3-Hydroxybutanoate + NAD+ <=> Acetoacetate + NADH + H+ (R01361, EC 1.1.1.30). Catalysed by 3-hydroxybutyrate dehydrogenase: B479_12720.
1-Dephospho-KDO2-lipid A <=> 1-PEtN-KDO2-lipid A. Phosphatidylethanolamine + 1-Dephospho-KDO2-lipid A <=> Diacylglycerol + 1-PEtN-KDO2-lipid A (R12202, EC 2.7.8.43). Catalysed by lipid A ethanolaminephosphotransferase: B479_00445, B479_19645.
3-Aminopropanal <=> beta-Alanine. 3-Aminopropanal + NAD+ + H2O <=> beta-Alanine + NADH + H+ (R00904, EC 1.2.1.3). Catalysed by aldehyde dehydrogenase (NAD+): B479_15820.
8-Amino-7-(carboxyamino)nonanoate <=> Dethiobiotin. 8-Amino-7-(carboxyamino)nonanoate + ATP <=> Dethiobiotin + ADP + Orthophosphate (R12934, EC 6.3.3.3). Catalysed by dethiobiotin synthetase: bioD.
CDP-4-dehydro-6-deoxy-D-glucose <=> CDP-4-dehydro-3,6-dideoxy-D-glucose. CDP-4-dehydro-3,6-dideoxy-D-glucose + NAD+ + H2O <=> CDP-4-dehydro-6-deoxy-D-glucose + NADH + H+ (R03391, EC 1.17.1.1). Catalysed by CDP-4-dehydro-6-deoxyglucose reductase, E3: B479_25605.
CDP-4-dehydro-6-deoxy-D-glucose <=> CDP-4-dehydro-3,6-dideoxy-D-glucose. CDP-4-dehydro-3,6-dideoxy-D-glucose + NADP+ + H2O <=> CDP-4-dehydro-6-deoxy-D-glucose + NADPH + H+ (R03392, EC 1.17.1.1). Catalysed by CDP-4-dehydro-6-deoxyglucose reductase, E3: B479_25605.
GlcNAc-pyrophosphoryldecaprenol + dTDP-L-rhamnose <=> Rhamnosyl-N-acetyl-glucosaminyl-decaprenyl diphosphate. dTDP-L-rhamnose + GlcNAc-pyrophosphoryldecaprenol <=> dTDP + Rhamnosyl-N-acetyl-glucosaminyl-decaprenyl diphosphate (R12077, EC 2.4.1.289). Catalysed by N-acetylglucosaminyl-diphospho-decaprenol L-rhamnosyltransferase: B479_13615.
1D-myo-Inositol 3-phosphate <=> myo-Inositol. 1D-myo-Inositol 3-phosphate + H2O <=> myo-Inositol + Orthophosphate (R01187, EC 3.1.3.25). Catalysed by myo-inositol-1(or 4)-monophosphatase: B479_04685.
5-Hydroxy-L-tryptophan <=> Serotonin. 5-Hydroxy-L-tryptophan <=> Serotonin + CO2 (R02701, EC 4.1.1.28). Catalysed by aromatic-L-amino-acid/L-tryptophan decarboxylase: B479_10915.
3,4-Dihydroxy-L-phenylalanine <=> Dopamine. 3,4-Dihydroxy-L-phenylalanine <=> Dopamine + CO2 (R02080, EC 4.1.1.28). Catalysed by aromatic-L-amino-acid/L-tryptophan decarboxylase: B479_10915.
(S)-Malate <=> Pyruvate + CO2. (S)-Malate + NADP+ <=> Pyruvate + CO2 + NADPH + H+ (R00216, EC 1.1.1.40). Catalysed by malate dehydrogenase (oxaloacetate-decarboxylating)(NADP+): B479_24895.
UDP-alpha-D-galactose <=> UDP-glucose. UDP-glucose <=> UDP-alpha-D-galactose (R00291, EC 5.1.3.2). Catalysed by UDP-glucose 4-epimerase: B479_02995, B479_13645.
sn-Glycerol 3-phosphate <=> 1-Acyl-sn-glycerol 3-phosphate. sn-Glycerol 3-phosphate + Acyl-CoA <=> 1-Acyl-sn-glycerol 3-phosphate + CoA (R00851, EC 2.3.1.15). Catalysed by glycerol-3-phosphate O-acyltransferase: B479_05930.
1-Acyl-sn-glycerol 3-phosphate <=> Phosphatidate. Phosphatidate + CoA <=> 1-Acyl-sn-glycerol 3-phosphate + Acyl-CoA (R02241, EC 2.3.1.51). Catalysed by 1-acyl-sn-glycerol-3-phosphate acyltransferase: B479_00620, B479_07180.
(S)-1-Pyrroline-5-carboxylate <=> L-Proline. L-Proline + NAD+ <=> (S)-1-Pyrroline-5-carboxylate + NADH + H+ (R01248, EC 1.5.1.2). Catalysed by pyrroline-5-carboxylate reductase: B479_24945.
N6-Hydroxy-L-lysine <=> N6-Acetyl-N6-hydroxy-L-lysine. Acetyl-CoA + N6-Hydroxy-L-lysine <=> CoA + N6-Acetyl-N6-hydroxy-L-lysine (R03168, EC 2.3.1.102). Catalysed by acetyl CoA:N6-hydroxylysine acetyl transferase: B479_18085.
alpha-Carotene <=> Zeinoxanthin. alpha-Carotene + 2 Reduced ferredoxin + H+ + Oxygen <=> Zeinoxanthin + 2 Oxidized ferredoxin + H2O (R07530, EC 1.14.15.24). Catalysed by beta-carotene 3-hydroxylase: B479_13325.
Canthaxanthin <=> Phoenicoxanthin. Canthaxanthin + 2 Reduced ferredoxin + H+ + Oxygen <=> Phoenicoxanthin + 2 Oxidized ferredoxin + H2O (R07568, EC 1.14.15.24). Catalysed by beta-carotene 3-hydroxylase: B479_13325.
Phoenicoxanthin <=> Astaxanthin. Phoenicoxanthin + 2 Reduced ferredoxin + H+ + Oxygen <=> Astaxanthin + 2 Oxidized ferredoxin + H2O (R07572, EC 1.14.15.24). Catalysed by beta-carotene 3-hydroxylase: B479_13325.
dTDP-4-oxo-6-deoxy-D-glucose <=> dTDP-4-amino-4,6-dideoxy-D-galactose. dTDP-4-amino-4,6-dideoxy-D-galactose + 2-Oxoglutarate <=> dTDP-4-oxo-6-deoxy-D-glucose + L-Glutamate (R04438, EC 2.6.1.59). Catalysed by dTDP-4-amino-4,6-dideoxygalactose transaminase: B479_18765.
Prephenate <=> 3-(4-Hydroxyphenyl)pyruvate. Prephenate + NAD+ <=> 3-(4-Hydroxyphenyl)pyruvate + CO2 + NADH + H+ (R01728, EC 1.3.1.12). Catalysed by cyclohexadieny/prephenate dehydrogenase / 3-phosphoshikimate 1-carboxyvinyltransferase: B479_06845.
L-Ornithine <=> D-Ornithine (R00672, EC 5.1.1.10). Catalysed by amino-acid racemase: B479_15830.
L-Arogenate <=> L-Phenylalanine. L-Arogenate <=> L-Phenylalanine + H2O + CO2 (R00691, EC 4.2.1.51). Catalysed by chorismate mutase / prephenate dehydratase: B479_06840.
L-Ornithine <=> Putrescine. L-Ornithine <=> Putrescine + CO2 (R00670, EC 4.1.1.17). Catalysed by ornithine decarboxylase: B479_04820.
Nitrite <=> Ammonia. Ammonia + 3 NAD+ + 2 H2O <=> Nitrite + 3 NADH + 3 H+ (R00787, EC 1.7.1.15). Catalysed by nitrite reductase (NADH) large subunit: B479_06550; nitrite reductase (NADH) small subunit: B479_06555.
D-Arginine <=> 5-Guanidino-2-oxopentanoate. D-Arginine + Acceptor + H2O <=> 5-Guanidino-2-oxopentanoate + Ammonia + Reduced acceptor (R11018, EC 1.4.99.6). Catalysed by D-arginine dehydrogenase: B479_09190.
Thiosulfate <=> Tetrathionate. 2 Thiosulfate + 2 Ferricytochrome c <=> Tetrathionate + 2 Ferrocytochrome c (R00029, EC 1.8.2.2). Catalysed by thiosulfate dehydrogenase: B479_16450.
UDP-N-acetyl-alpha-D-glucosamine <=> UDP-N-acetyl-D-mannosamine (R00420, EC 5.1.3.14). Catalysed by UDP-N-acetylglucosamine 2-epimerase (non-hydrolysing): B479_07010.
Hexadecanoic acid <=> Palmitoyl-CoA. ATP + Hexadecanoic acid + CoA <=> AMP + Palmitoyl-CoA + Diphosphate (R01280, EC 6.2.1.3). Catalysed by long-chain-fatty-acid---CoA ligase: B479_19345, B479_19350.
Ubiquinone + NADH + H+ => Ubiquinol + NAD+. Ubiquinone + NADH + H+ + 4 H+ <=> Ubiquinol + NAD+ + 4 H+ (R11945, EC 7.1.1.2). Catalysed by NADH-quinone oxidoreductase subunit A: B479_17510; NADH-quinone oxidoreductase subunit B: B479_17515; NADH-quinone oxidoreductase subunit E: B479_17525; NADH-quinone oxidoreductase subunit F: B479_17530; NADH-quinone oxidoreductase subunit G: B479_17535; NADH-quinone oxidoreductase subunit H: B479_17540; NADH-quinone oxidoreductase subunit I: B479_17545; NADH-quinone oxidoreductase subunit J: B479_17550; NADH-quinone oxidoreductase subunit K: B479_17555; NADH-quinone oxidoreductase subunit L: B479_17560; NADH-quinone oxidoreductase subunit M: B479_17565; NADH-quinone oxidoreductase subunit N: B479_17570; NADH-quinone oxidoreductase subunit C/D: B479_17520.
D-Ribose 5-phosphate <=> 5-Phospho-alpha-D-ribose 1-diphosphate. ATP + D-Ribose 5-phosphate <=> AMP + 5-Phospho-alpha-D-ribose 1-diphosphate (R01049, EC 2.7.6.1). Catalysed by ribose-phosphate pyrophosphokinase: B479_04115.
Thiosulfate <=> Sulfate. Thiosulfate + 5 H2O + 8 Ferricytochrome c <=> 2 Sulfate + 8 Ferrocytochrome c + 10 H+ (R10151). Catalysed by sulfur-oxidizing protein SoxY: B479_11535.
2-Oxoadipate <=> Glutaryl-CoA. 2-Oxoadipate + CoA + NAD+ <=> Glutaryl-CoA + CO2 + NADH + H+ (R01933, EC 1.2.1.-). Catalysed by dihydrolipoyl dehydrogenase: B479_17855, B479_18925, B479_26565; 2-oxoglutarate dehydrogenase E2 component (dihydrolipoamide succinyltransferase): B479_17860.
3-Dehydroshikimate <=> 3,4-Dihydroxybenzoate. 3-Dehydroshikimate <=> 3,4-Dihydroxybenzoate + H2O (R01627, EC 4.2.1.118). Catalysed by 3-dehydroshikimate dehydratase: B479_10925.
Malonyl-[acyl-carrier protein] + Hexadecanoyl-[acp] <=> 3-Oxostearoyl-[acp]. Hexadecanoyl-[acp] + Malonyl-[acyl-carrier protein] <=> 3-Oxostearoyl-[acp] + Acyl-carrier protein + CO2 (R07762, EC 2.3.1.179, 2.3.1.41). Catalysed by 3-oxoacyl-[acyl-carrier-protein] synthase I: B479_17795; 3-oxoacyl-[acyl-carrier-protein] synthase II: B479_07490, B479_12045, B479_12050.
3-Oxostearoyl-[acp] <=> (3R)-3-Hydroxyoctadecanoyl-[acyl-carrier protein]. 3-Oxostearoyl-[acp] + NADPH + H+ <=> (3R)-3-Hydroxyoctadecanoyl-[acyl-carrier protein] + NADP+ (R07763, EC 1.1.1.100). Catalysed by 3-oxoacyl-[acyl-carrier protein] reductase: fabG, B479_12060.
(3R)-3-Hydroxyoctadecanoyl-[acyl-carrier protein] <=> (2E)-Octadecenoyl-[acp]. (3R)-3-Hydroxyoctadecanoyl-[acyl-carrier protein] <=> (2E)-Octadecenoyl-[acp] + H2O (R07764, EC 2.3.1.-, 4.2.1.-). Catalysed by 3-hydroxyacyl-[acyl-carrier-protein] dehydratase: fabZ.
Retinol <=> Retinal. Retinol + NAD+ <=> Retinal + NADH + H+ (R02124, EC 1.1.1.1). Catalysed by S-(hydroxymethyl)glutathione dehydrogenase / alcohol dehydrogenase: B479_06130; alcohol dehydrogenase, propanol-preferring: B479_16535.
Links beta-Carotene and Zeaxanthin. beta-Carotene + 4 Reduced ferredoxin + 2 H+ + 2 Oxygen <=> Zeaxanthin + 4 Oxidized ferredoxin + 2 H2O (R09747, EC 1.14.15.24). Catalysed by beta-carotene 3-hydroxylase: B479_13325.
CoA <=> Acyl-carrier protein. CoA + Apo-[acyl-carrier protein] <=> Adenosine 3',5'-bisphosphate + Acyl-carrier protein (R01625, EC 2.7.8.7). Catalysed by enterobactin synthetase component D / holo-[acyl-carrier protein] synthase: B479_20465.
Acyl-carrier protein <=> Pantetheine 4'-phosphate. Acyl-carrier protein + H2O <=> Pantetheine 4'-phosphate + Apo-[acyl-carrier protein] (R01623, EC 3.1.4.14). Catalysed by acyl carrier protein phosphodiesterase: B479_21660.
Pantetheine 4'-phosphate <=> Dephospho-CoA. Dephospho-CoA + H2O <=> Pantetheine 4'-phosphate + AMP (R03036, EC 3.6.1.9). Catalysed by nucleoside triphosphate diphosphatase: mazG (B479_06325).
Acetoacetyl-CoA <=> Acetoacetate. Succinyl-CoA + Acetoacetate <=> Succinate + Acetoacetyl-CoA (R00410, EC 2.8.3.5). Catalysed by 3-oxoacid CoA-transferase subunit A: B479_13690; 3-oxoacid CoA-transferase subunit B: B479_13685.
Acetoacetyl-CoA <=> Acetoacetate. ATP + Acetoacetate + CoA <=> AMP + Diphosphate + Acetoacetyl-CoA (R01357, EC 6.2.1.16). Catalysed by acetoacetyl-CoA synthetase: B479_12710.
Acetoacetyl-CoA <=> (S)-3-Hydroxybutanoyl-CoA. (S)-3-Hydroxybutanoyl-CoA + NADP+ <=> Acetoacetyl-CoA + NADPH + H+ (R01976, EC 1.1.1.157). Catalysed by 3-hydroxybutyryl-CoA dehydrogenase: B479_13110, B479_16035.
(S)-3-Hydroxybutanoyl-CoA <=> (R)-3-Hydroxybutanoyl-CoA (R03276, EC 5.1.2.3). Catalysed by 3-hydroxyacyl-CoA dehydrogenase / enoyl-CoA hydratase / 3-hydroxybutyryl-CoA epimerase / enoyl-CoA isomerase: fadB.
(R)-3-Hydroxybutanoyl-CoA <=> Poly-beta-hydroxybutyrate. n (R)-3-Hydroxybutanoyl-CoA <=> Poly-beta-hydroxybutyrate + n CoA (R04254, EC 2.3.1.304). Catalysed by poly[(R)-3-hydroxyalkanoate] polymerase subunit PhaC: B479_24480, B479_24490.
Crotonoyl-CoA <=> Butanoyl-CoA. Butanoyl-CoA + NAD+ <=> Crotonoyl-CoA + NADH + H+ (R01171, EC 1.3.1.44). Catalysed by enoyl-[acyl-carrier protein] reductase / trans-2-enoyl-CoA reductase (NAD+): B479_22445.
3-Oxopropanoate <=> beta-Alanine. L-Alanine + 3-Oxopropanoate <=> Pyruvate + beta-Alanine (R00907, EC 2.6.1.18). Catalysed by beta-alanine--pyruvate transaminase: B479_03495.
Propanoyl-CoA <=> Propanoyl phosphate. Propanoyl-CoA + Orthophosphate <=> Propanoyl phosphate + CoA (R00921, EC 2.3.1.8). Catalysed by phosphate acetyltransferase: B479_04360.
Propanoyl-CoA <=> 2-Methylacetoacetyl-CoA. Propanoyl-CoA + Acetyl-CoA <=> CoA + 2-Methylacetoacetyl-CoA (R00927, EC 2.3.1.16). Catalysed by acetyl-CoA acyltransferase: B479_07960, fadA.
Propanoyl-CoA <=> Enzyme N6-(S-propyldihydrolipoyl)lysine. Propanoyl-CoA + Enzyme N6-(dihydrolipoyl)lysine <=> CoA + Enzyme N6-(S-propyldihydrolipoyl)lysine (R10998, EC 2.3.1.168). Catalysed by 2-oxoisovalerate dehydrogenase E2 component (dihydrolipoyl transacylase): B479_18920.
Fumarate <=> L-Aspartate. L-Aspartate <=> Fumarate + Ammonia (R00490, EC 4.3.1.1). Catalysed by aspartate ammonia-lyase: aspA (B479_26425).
L-Glutamate <=> L-Glutamine. L-Glutamine + H2O <=> L-Glutamate + Ammonia (R00256, EC 3.5.1.2, 3.5.1.38, 6.3.5.5). Catalysed by glutaminase: B479_10655; carbamoyl-phosphate synthase large subunit: carB; carbamoyl-phosphate synthase small subunit: B479_22965; glutamin-(asparagin-)ase: B479_09975.
2-Oxoglutaramate <=> 2-Oxoglutarate. 2-Oxoglutaramate + H2O <=> 2-Oxoglutarate + Ammonia (R00269, EC 3.5.1.3). Catalysed by omega-amidase: B479_04795.
L-Glutamate <=> D-Glutamate (R00260, EC 5.1.1.3). Catalysed by glutamate racemase: B479_04175.
2-Oxoglutarate <=> L-Glutamate. 2 L-Glutamate + NADP+ <=> L-Glutamine + 2-Oxoglutarate + NADPH + H+ (R00114, EC 1.4.1.13). Catalysed by glutamate synthase (NADPH) large chain: gltB; glutamate synthase (NADPH) small chain: gltD.
L-Glutamate <=> (S)-1-Pyrroline-5-carboxylate. (S)-1-Pyrroline-5-carboxylate + NAD+ + 2 H2O <=> L-Glutamate + NADH + H+ (R00707, EC 1.2.1.88). Catalysed by RHH-type transcriptional regulator, proline utilization regulon repressor / proline dehydrogenase / delta 1-pyrroline-5-carboxylate dehydrogenase: putA.
2-Oxoglutarate <=> L-Glutamate. L-Glutamate + NAD+ + H2O <=> 2-Oxoglutarate + Ammonia + NADH + H+ (R00243, EC 1.4.1.2). Catalysed by glutamate dehydrogenase: B479_08015.
Glyoxylate <=> 2-Hydroxy-3-oxopropanoate. 2 Glyoxylate <=> 2-Hydroxy-3-oxopropanoate + CO2 (R00013, EC 4.1.1.47). Catalysed by tartronate-semialdehyde synthase: B479_18350.
Glyoxylate <=> Glycolate. Glycolate + NADP+ <=> Glyoxylate + NADPH + H+ (R00465, EC 1.1.1.79). Catalysed by glyoxylate/hydroxypyruvate/2-ketogluconate reductase: B479_22275.
L-erythro-4-Hydroxyglutamate <=> L-1-Pyrroline-3-hydroxy-5-carboxylate. L-1-Pyrroline-3-hydroxy-5-carboxylate + NAD+ + 2 H2O <=> L-erythro-4-Hydroxyglutamate + NADH + H+ (R04444, EC 1.2.1.88). Catalysed by RHH-type transcriptional regulator, proline utilization regulon repressor / proline dehydrogenase / delta 1-pyrroline-5-carboxylate dehydrogenase: putA.
L-erythro-4-Hydroxyglutamate <=> L-1-Pyrroline-3-hydroxy-5-carboxylate. L-1-Pyrroline-3-hydroxy-5-carboxylate + NADP+ + 2 H2O <=> L-erythro-4-Hydroxyglutamate + NADPH + H+ (R04445, EC 1.2.1.88). Catalysed by RHH-type transcriptional regulator, proline utilization regulon repressor / proline dehydrogenase / delta 1-pyrroline-5-carboxylate dehydrogenase: putA.
L-erythro-4-Hydroxyglutamate <=> L-4-Hydroxyglutamate semialdehyde. L-erythro-4-Hydroxyglutamate + NADH + H+ <=> L-4-Hydroxyglutamate semialdehyde + NAD+ + H2O (R05051, EC 1.2.1.88). Catalysed by RHH-type transcriptional regulator, proline utilization regulon repressor / proline dehydrogenase / delta 1-pyrroline-5-carboxylate dehydrogenase: putA.

Name of this pathway: Metabolic pathways - Pseudomonas putida HB3267
KEGG pathway ppuh01100
